AGORA2 Bacillus thuringiensis str Al Hakam: Aminosugar metabolism
Organism: Bacillus thuringiensis str Al Hakam
10 reactions and 13 genes.

1. N-Acetylglucosamine Kinase, EC 2.7.1.59
   N-acetyl-D-glucosamine + ATP → N-acetyl-D-glucosamine 6-phosphate(2-) + ADP + H+  (cytosol)

2. N-Acetylglucosamine-6-Phosphate Deacetylase, EC 3.5.1.25
   N-acetyl-D-glucosamine 6-phosphate(2-) + H2O → Acetate + D-Glucosamine 6-phosphate  (cytosol)
   Genes: BALH_RS20050

3. Glucosamine-6-Phosphate Deaminase, EC 3.5.99.6
   D-Glucosamine 6-phosphate + H2O → D-Fructose 6-phosphate + Ammonium  (cytosol)
   Genes: BALH_RS20045

4. Glutamine-Fructose-6-Phosphate Transaminase, EC 2.6.1.16
   D-Fructose 6-phosphate + L-glutamine → D-Glucosamine 6-phosphate + L-glutamate  (cytosol)
   Genes: 412694.7.236.peg

5. UDP-N-Acetylglucosamine Diphosphorylase, EC 2.7.7.23
   N-Acetyl-D-glucosamine 1-phosphate + H+ + UTP → Diphosphate + UDP-N-acetyl-alpha-D-glucosamine(2-)  (cytosol)
   Genes: 412694.7.126_5_4.peg

6. UDP-N-acetylglucosamine 2-epimerase, EC 5.1.3.14
   UDP-N-acetyl-alpha-D-glucosamine(2-) ⇌ UDP-N-acetyl-D-mannosamine  (cytosol)
   Genes: BALH_RS25810

7. beta-1,4-N-acetylmannosaminyltransferase, EC 2.4.1.187
   UDP-N-acetyl-D-mannosamine + Undecaprenyl diphospho N-acetyl-glucosamine ⇌ N-Acetyl-beta-D-mannosaminyl-1,4-N-acetyl-D- glucosaminyldiphosphoundecaprenol + H+ + UDP  (cytosol)
   Genes: BALH_RS14225 or BALH_RS26965

8. UDP-N-acetyl-D-glucosamine 2-epimerase (Hydrolysis), EC 3.2.1.183, 5.1.3.14, 5.1.3.7
   H2O + UDP-N-acetyl-alpha-D-glucosamine(2-) ⇌ N-acetyl-D-mannosamine + H+ + UDP  (cytosol)
   Genes: BALH_RS25810

9. UDP-N-Acetylglucosamine 4-Epimerase, EC 5.1.3.7
   UDP-N-acetyl-alpha-D-glucosamine(2-) ⇌ UDP-N-acetyl-D-galactosamine(2-)  (cytosol)
   Genes: BALH_RS27780 or BALH_RS27110 or BALH_RS26180 or BALH_RS06055

10. UDP-N-acetylglucosamine 1-carboxyvinyltransferase (EC 2.5.1.7)
   Phosphoenolpyruvate + UDP-N-acetyl-alpha-D-glucosamine(2-) ⇌ phosphate + UDP-N-acetyl-3-O-(1-carboxyvinyl)-D-glucosamine  (cytosol)
   Genes: BALH_RS26545 or BALH_RS26310